AGORA2 Klebsiella pneumoniae subsp pneumoniae KPNIH12: O-glycan degradation
Organism: Klebsiella pneumoniae subsp pneumoniae KPNIH12
5 reactions and 6 genes.
Reactions are grouped by the subsystem they have in other AGORA2 strains.

1. GD1b synthase
   CMP-N-acetyl-beta-neuraminate(2-) + ganglioside GM1 ⇌ CMP + GD1b + H+  (cytoplasm)
   Genes: KPNIH12_RS23465 or WP_004151341.1

2. GD2 synthase
   N-Acetyl-D-galactosaminyl-1,4-beta-N-acetylneuraminyl-2,3-alpha-D- galactosyl-1,4-beta-D-glucosylceramide + CMP-N-acetyl-beta-neuraminate(2-) ⇌ CMP + GD2 + H+  (cytoplasm)
   Genes: KPNIH12_RS23465 or WP_004151341.1

3. GQ1 synthase
   CMP-N-acetyl-beta-neuraminate(2-) + GT1a ⇌ CMP + GQ1 + H+  (cytoplasm)
   Genes: KPNIH12_RS23465 or WP_004151341.1

4. GT1b synthase
   CMP-N-acetyl-beta-neuraminate(2-) + N-acetylneuraminosyl-D-galactosyl-N-acetyl-D-galactosaminyl-(N-acetylneuraminosyl)-D-galactosyl-D-glucosylceramide dianion ⇌ CMP + GT1b + H+  (cytoplasm)
   Genes: WP_004151341.1 or KPNIH12_RS23465

5. Sialidase, Cytosol (Neu2)
   GT1b + H2O → N-acetylneuraminate + GD1b  (cytoplasm)
   Genes: KPNIH12_RS20545 or WP_004151964.1 or WP_002912825.1 or KPNIH12_RS21435
   MetaNetX MNXR85310

Genes: KPNIH12_RS23465, WP_004151341.1, KPNIH12_RS20545, WP_004151964.1, WP_002912825.1, KPNIH12_RS21435